Glycine, serine and threonine metabolism in Thermoproteus tenax (strain ATCC 35583 / NBRC 100435 / JCM 9277 / Kra 1)
Subsystem of Path2Models BMID000000140664, a genome-scale metabolic model of Thermoproteus tenax (strain ATCC 35583 / NBRC 100435 / JCM 9277 / Kra 1). It holds 19 reactions and 33 genes.
The model assigns no subsystems; reactions are grouped by the KEGG pathway of their KEGG reaction, so a group may be only a fragment of its pathway. Arrows are two-way because the pipeline did not curate directions.

1. ATP:L-aspartate 4-phosphotransferase (MNXR861_i), EC 2.7.2.4
   ATP + L-aspartate(1-) <=> 4-phosphonato-L-aspartic acid(2-) + ADP  (intracellular)
   Genes: TTX_RS09715 or MetaCyc_GJSY_1995_MONOMER
   KEGG R00480

2. L-Aspartate-4-semialdehyde:NADP+ oxidoreductase (phosphorylating) (MNXR832_i), EC 1.2.1.11
   H(+) + 4-phosphonato-L-aspartic acid(2-) + NADPH <=> L-aspartate 4-semialdehyde + NADP(+) + phosphate  (intracellular)
   Genes: asd or MetaCyc_GJSY_1994_MONOMER
   KEGG R02291

3. L-Homoserine:NAD+ oxidoreductase (MNXR3044_i), EC 1.1.1.3
   H(+) + NADH(2-) + L-aspartate 4-semialdehyde <=> L-homoserine zwitterion + NAD(+)  (intracellular)
   Genes: TTX_RS09700
   KEGG R01773

4. ATP:L-homoserine O-phosphotransferase (MNXR3047_i), EC 2.7.1.39
   H(+) + O-phosphonato-L-homoserine(2-) + ADP <=> ATP + L-homoserine zwitterion  (intracellular)
   Genes: TTX_RS02345 or MetaCyc_GJSY_474_MONOMER
   KEGG R01771

5. L-homoserine:NADP+ oxidoreductase (MNXR3045_i), EC 1.1.1.3
   H(+) + L-aspartate 4-semialdehyde + NADPH <=> L-homoserine zwitterion + NADP(+)  (intracellular)
   Genes: TTX_RS09700 or MetaCyc_GJSY_1992_MONOMER
   KEGG R01775

6. 3-Phospho-D-glycerate:NAD+ 2-oxidoreductase (MNXR4184_i), EC 1.1.1.95
   H(+) + NADH(2-) + 3-phospho-hydroxypyruvate <=> 3-phospho-D-glycerate + NAD(+)  (intracellular)
   Genes: TTX_RS10125 or MetaCyc_GJSY_2077_MONOMER
   KEGG R01513

7. 2-Phospho-D-glycerate 2,3-phosphomutase (MNXR4195_i), EC 5.4.2.1, 5.4.2.4
   3-phospho-D-glycerate <=> 2-phospho-D-glycerate  (intracellular)
   Genes: TTX_RS09975 or MetaCyc_GJSY_2046_MONOMER
   KEGG R01518

8. ATP:(R)-glycerate 3-phosphotransferase (MNXR2756_i), EC 2.7.1.31
   H(+) + 3-phospho-D-glycerate + ADP <=> D-glycerate + ATP  (intracellular)
   Genes: MetaCyc_GJSY_776_MONOMER
   KEGG R01514

9. dihydrolipoylprotein:NAD+ oxidoreductase (MNXR2572_i), EC 1.8.1.4
   H(+) + NADH(2-) + lipoylprotein <=> dihydrolipoylprotein + NAD(+)  (intracellular)
   Genes: TTX_RS01695
   KEGG R03815

10. S-aminomethyldihydrolipoylprotein:(6S)-tetrahydrofolate aminomethyltransferase (ammonia-forming) (MNXR55550_i), EC 2.1.2.10
   NH4(+) + dihydrolipoylprotein + (6R)-5,10-methylenetetrahydrofolate <=> (6S)-5,6,7,8-tetrahydrofolate + S(8)-aminomethyldihydrolipoylprotein  (intracellular)
   Genes: glyA
   KEGG R04125

11. 5,10-Methylenetetrahydrofolate:glycine hydroxymethyltransferase (MNXR2619_i), EC 2.1.2.1
   (6R)-5,10-methylenetetrahydrofolate + H2O + glycine <=> L-serine + (6S)-5,6,7,8-tetrahydrofolate  (intracellular)
   Genes: glyA or MetaCyc_GJSY_1886_MONOMER
   KEGG R00945

12. O-phospho-L-serine phosphohydrolase (MNXR4486_i), EC 3.1.3.2, 3.1.3.26, 3.1.3.3, 3.1.3.8
   H2O + O-phospho-L-serine <=> L-serine + phosphate  (intracellular)
   Genes: TTX_RS03295 or MetaCyc_GJSY_672_MONOMER
   KEGG R00582

13. L-serine ammonia-lyase (MNXR4812_i), EC 4.2.1.13, 4.3.1.15, 4.3.1.17, 4.3.1.19
   NH4(+) + pyruvate <=> L-serine  (intracellular)
   Genes: ilvA
   KEGG R00220

14. L-serine hydro-lyase [adding 1-C-(indol-3-yl)glycerol 3-phosphate; L-tryptophan and glyceraldehyde-3-phosphate-forming] (MNXR5139_i), EC 4.2.1.20
   H2O + D-glyceraldehyde 3-phosphate + L-tryptophan zwitterion <=> L-serine + (1S,2R)-1-C-(indol-3-yl)glycerol 3-phosphate(2-)  (intracellular)
   Genes: TTX_RS01505 or trpA or TTX_RS06720 or MetaCyc_GJSY_301_MONOMER or MetaCyc_GJSY_1377_MONOMER or MetaCyc_GJSY_1378_MONOMER
   KEGG R02722

15. L-Serine:glyoxylate aminotransferase (MNXR5465_i), EC 2.6.1.45
   L-serine + glyoxylate <=> glycine + 3-hydroxypyruvate  (intracellular)
   Genes: glyA
   KEGG R00588

16. L-threonine ammonia-lyase (2-oxobutanoate-forming) (MNXR5058_i), EC 4.3.1.19
   NH4(+) + 2-oxobutanoate <=> L-threonine zwitterion  (intracellular)
   Genes: ilvA or MetaCyc_GJSY_913_MONOMER
   KEGG R00996

17. O-phospho-L-homoserine phosphate-lyase (adding water;L-threonine-forming) (MNXR5064_i), EC 4.2.3.1, 4.2.99.2
   O-phosphonato-L-homoserine(2-) + H2O <=> L-threonine zwitterion + phosphate  (intracellular)
   Genes: TTX_RS01820 or thrC or MetaCyc_GJSY_145_MONOMER or MetaCyc_GJSY_366_MONOMER or MetaCyc_GJSY_1996_MONOMER
   KEGG R01466

18. Trimethylaminoacetate:L-homosysteine S-methyltransferase (MNXR949_i), EC 2.1.1.5
   homocysteine zwitterion + betaine <=> N,N-dimethylglycine zwitterion + L-methionine zwitterion  (intracellular)
   Genes: TTX_RS04920
   KEGG R02821

19. 3-Phosphoserine:2-oxoglutarate aminotransferase (MNXR32268_i), EC 2.6.1.52
   2-oxoglutarate + O-phospho-L-serine <=> 3-phospho-hydroxypyruvate + L-glutamate  (intracellular)
   Genes: MetaCyc_GJSY_2076_MONOMER
   KEGG R04173